Pathway: Pyrimidine metabolism - Achromobacter xylosoxidans NCTC10807
KEGG pathway axx00240
Organism: Achromobacter xylosoxidans NCTC10807 (Prokaryotes > Bacteria > Betaproteobacteria > Achromobacter)
Genes are placed on KEGG's reference pathway by orthology. The organism may not use every step.
Class: Metabolism > Nucleotide metabolism

## Pyrimidine ribonucleotide biosynthesis, UMP => UDP/UTP,CDP/CTP (module M00052, complete in this genome)
(1) UMP <=> UDP. ATP + UMP <=> ADP + UDP (R00158, EC 2.7.4.22). Catalysed by uridylate kinase: pyrH (ERS451415_02482).
(2) UDP <=> UTP. ATP + UDP <=> ADP + UTP (R00156, EC 2.7.4.6). Catalysed by nucleoside-diphosphate kinase: ndk (ERS451415_01976).
(3) UTP => CTP. ATP + UTP + Ammonia <=> ADP + Orthophosphate + CTP (R00571, EC 6.3.4.2). Catalysed by CTP synthase: pyrG (ERS451415_01508). Alternatively: ATP + UTP + L-Glutamine + H2O <=> ADP + Orthophosphate + CTP + L-Glutamate (R00573, EC 6.3.4.2). Catalysed by CTP synthase: pyrG.
(4) CTP <=> CDP. ATP + CDP <=> ADP + CTP (R00570, EC 2.7.4.6). Catalysed by nucleoside-diphosphate kinase: ndk.

## Deoxyribonucleotide biosynthesis, ADP/GDP/CDP/UDP => dATP/dGTP/dCTP/dUTP (module M00053, complete in this genome)
(1) ADP => dADP. dADP + Thioredoxin disulfide + H2O <=> Thioredoxin + ADP (R02017, EC 1.17.4.1). Catalysed by ribonucleoside-diphosphate reductase alpha chain: nrdA (ERS451415_00648); ribonucleoside-diphosphate reductase beta chain: nrdB (ERS451415_00647).
(2) dADP => dATP. ATP + dADP <=> ADP + dATP (R01137, EC 2.7.4.6). Catalysed by nucleoside-diphosphate kinase: ndk.
(3) New starting compound: GDP => dGDP. dGDP + Thioredoxin disulfide + H2O <=> GDP + Thioredoxin (R02019, EC 1.17.4.1). Catalysed by ribonucleoside-diphosphate reductase alpha chain: nrdA; ribonucleoside-diphosphate reductase beta chain: nrdB.
(4) dGDP => dGTP. ATP + dGDP <=> ADP + dGTP (R01857, EC 2.7.4.6). Catalysed by nucleoside-diphosphate kinase: ndk.
(5) New starting compound: CDP => dCDP. dCDP + Thioredoxin disulfide + H2O <=> Thioredoxin + CDP (R02024, EC 1.17.4.1). Catalysed by ribonucleoside-diphosphate reductase alpha chain: nrdA; ribonucleoside-diphosphate reductase beta chain: nrdB.
(6) dCDP <=> dCTP. ATP + dCDP <=> ADP + dCTP (R02326, EC 2.7.4.6). Catalysed by nucleoside-diphosphate kinase: ndk.
(7) New starting compound: UDP => dUDP. dUDP + Thioredoxin disulfide + H2O <=> Thioredoxin + UDP (R02018, EC 1.17.4.1). Catalysed by ribonucleoside-diphosphate reductase alpha chain: nrdA; ribonucleoside-diphosphate reductase beta chain: nrdB.
(8) dUDP <=> dUTP. ATP + dUDP <=> ADP + dUTP (R02331, EC 2.7.4.6). Catalysed by nucleoside-diphosphate kinase: ndk.

## De novo pyrimidine biosynthesis, glutamine (+ PRPP) => UMP (module M00051, partly present)
(1) L-Glutamine => Carbamoyl phosphate. 2 ATP + L-Glutamine + HCO3- + H2O <=> 2 ADP + Orthophosphate + L-Glutamate + Carbamoyl phosphate (R00575, EC 6.3.5.5). Catalysed by carbamoyl-phosphate synthase large subunit: carB (ERS451415_04842); carbamoyl-phosphate synthase small subunit: carA (ERS451415_04843).
(2) Carbamoyl phosphate => N-Carbamoyl-L-aspartate. Carbamoyl phosphate + L-Aspartate <=> Orthophosphate + N-Carbamoyl-L-aspartate (R01397, EC 2.1.3.2). Catalysed by aspartate carbamoyltransferase catalytic subunit: pyrB_1 (ERS451415_00609), pyrB_2 (ERS451415_01738).
(3) N-Carbamoyl-L-aspartate <=> (S)-Dihydroorotate. (S)-Dihydroorotate + H2O <=> N-Carbamoyl-L-aspartate (R01993, EC 3.5.2.3). Catalysed by dihydroorotase: pyrC_2 (ERS451415_00794), pyrC_1 (ERS451415_00610).
(4) (S)-Dihydroorotate <=> Orotate. (S)-Dihydroorotate + Quinone <=> Orotate + Hydroquinone (R01868, EC 1.3.5.2). Catalysed by dihydroorotate dehydrogenase: pyrD (ERS451415_01041).
(5) Orotate + 5-Phospho-alpha-D-ribose 1-diphosphate <=> Orotidine 5'-phosphate. Orotidine 5'-phosphate + Diphosphate <=> Orotate + 5-Phospho-alpha-D-ribose 1-diphosphate (R01870, EC 2.4.2.10). Catalysed by orotate phosphoribosyltransferase: pyrE (ERS451415_05923).
(6) Orotidine 5'-phosphate => UMP. Orotidine 5'-phosphate <=> UMP + CO2 (R00965, EC 4.1.1.23). Catalysed by orotidine-5'-phosphate decarboxylase: ERS451415_05321.

## Pyrimidine deoxyribonucleotide biosynthesis, UDP => dTTP (module M00938, partly present)
(1) UDP => dUDP. Reaction R02018 (nrdA, nrdB), as in step 7 of module M00053.
(2) dUDP <=> dUTP. Reaction R02331 (ndk), as in step 8 of module M00053.
(3) dUTP => dUMP. Reaction R02100. No gene is listed for this step.
(4) dUMP => dTMP. dUMP + 5,10-Methylenetetrahydrofolate <=> Dihydrofolate + dTMP (R02101, EC 2.1.1.45). Catalysed by thymidylate synthase: thyA (ERS451415_05404).
(5) dTMP => dTDP. ATP + dTMP <=> ADP + dTDP (R02094, EC 2.7.4.9). Catalysed by dTMP kinase: tmk (ERS451415_02515).
(6) dTDP <=> dTTP. ATP + dTDP <=> ADP + dTTP (R02093, EC 2.7.4.6). Catalysed by nucleoside-diphosphate kinase: ndk.

## Further reactions
- 3-Ureidopropionate => beta-Alanine. 3-Ureidopropionate + H2O <=> beta-Alanine + CO2 + Ammonia (R00905, EC 3.5.1.6). Catalysed by beta-ureidopropionase / N-carbamoyl-L-amino-acid hydrolase: amaB_2 (ERS451415_02059), amaB_3 (ERS451415_02189), amaB_1 (ERS451415_01540), amaB_4 (ERS451415_05477).
- (R)-3-Ureidoisobutyrate => (R)-3-Amino-2-methylpropanoate. (R)-3-Ureidoisobutyrate + H2O <=> (R)-3-Amino-2-methylpropanoate + CO2 + Ammonia (R04666, EC 3.5.1.6). Catalysed by beta-ureidopropionase / N-carbamoyl-L-amino-acid hydrolase: amaB_2, amaB_3, amaB_1, amaB_4.
- (Z)-3-Ureidoacrylate peracid => (Z)-3-Peroxyaminoacrylate. (Z)-3-Ureidoacrylate peracid + H2O <=> (Z)-3-Peroxyaminoacrylate + Carbamate (R09947, EC 3.5.1.110). Catalysed by ureidoacrylate peracid hydrolase: rutB (ERS451415_00658).
- Uracil => UMP. UMP + Diphosphate <=> Uracil + 5-Phospho-alpha-D-ribose 1-diphosphate (R00966, EC 2.4.2.9). Catalysed by uracil phosphoribosyltransferase: upp (ERS451415_04980).
- UMP => Uridine. UMP + H2O <=> Uridine + Orthophosphate (R00963, EC 3.1.3.5). Catalysed by 5'-nucleotidase: ERS451415_05613; 5'/3'-nucleotidase: surE (ERS451415_02622); 5'-nucleotidase / UDP-sugar diphosphatase: ERS451415_00287.
- dUMP => dUDP. ATP + dUMP <=> ADP + dUDP (R02098, EC 2.7.4.9). Catalysed by dTMP kinase: tmk.
- dUMP => Deoxyuridine. dUMP + H2O <=> Deoxyuridine + Orthophosphate (R02102, EC 3.1.3.5). Catalysed by 5'-nucleotidase: ERS451415_05613; 5'/3'-nucleotidase: surE; 5'-nucleotidase / UDP-sugar diphosphatase: ERS451415_00287.
- dTMP => Thymidine. dTMP + H2O <=> Thymidine + Orthophosphate (R01569, EC 3.1.3.5). Catalysed by 5'-nucleotidase: ERS451415_05613; 5'/3'-nucleotidase: surE; 5'-nucleotidase / UDP-sugar diphosphatase: ERS451415_00287.
- dTTP => dTMP. dTTP + H2O <=> dTMP + Diphosphate (R11323, EC 3.6.1.-). Catalysed by nucleoside triphosphate pyrophosphatase: yhdE (ERS451415_01916).
- Ureidoacrylate => Aminoacrylate + Carbamate. Ureidoacrylate + H2O <=> Aminoacrylate + Carbamate (R09980, EC 3.5.1.110). Catalysed by ureidoacrylate peracid hydrolase: rutB.
- UTP => UMP. UTP + H2O <=> UMP + Diphosphate (R00662, EC 3.6.1.-). Catalysed by nucleoside triphosphate pyrophosphatase: yhdE; UTP pyrophosphatase: ERS451415_02475.
- UTP => dUTP. UTP + Formate <=> dUTP + CO2 + H2O (R11635, EC 1.1.98.6). Catalysed by ribonucleoside-triphosphate reductase (formate): nrdD (ERS451415_03078).
- CTP => CMP. CTP + H2O <=> CMP + Diphosphate (R00515, EC 3.6.1.-). Catalysed by nucleoside triphosphate pyrophosphatase: yhdE.
- Cytosine => Uracil. Cytosine + H2O <=> Uracil + Ammonia (R00974, EC 3.5.4.1). Catalysed by cytosine/creatinine deaminase: codA (ERS451415_00047).
- CMP => Cytidine. CMP + H2O <=> Cytidine + Orthophosphate (R00511, EC 3.1.3.5). Catalysed by 5'-nucleotidase: ERS451415_05613; 5'/3'-nucleotidase: surE; 5'-nucleotidase / UDP-sugar diphosphatase: ERS451415_00287.
- CMP <=> CDP. ATP + CMP <=> ADP + CDP (R00512, EC 2.7.4.25). Catalysed by CMP/dCMP kinase: cmk (ERS451415_01610).
- dCMP => Deoxycytidine. dCMP + H2O <=> Deoxycytidine + Orthophosphate (R01664, EC 3.1.3.5). Catalysed by 5'-nucleotidase: ERS451415_05613; 5'/3'-nucleotidase: surE; 5'-nucleotidase / UDP-sugar diphosphatase: ERS451415_00287.
- dCMP <=> dCDP. ATP + dCMP <=> ADP + dCDP (R01665, EC 2.7.4.25). Catalysed by CMP/dCMP kinase: cmk.
- 2'-Deoxy-5-hydroxymethylcytidine-5'-diphosphate => 2'-Deoxy-5-hydroxymethylcytidine-5'-triphosphate. 2'-Deoxy-5-hydroxymethylcytidine-5'-diphosphate + ATP <=> 2'-Deoxy-5-hydroxymethylcytidine-5'-triphosphate + ADP (R00139, EC 2.7.4.6). Catalysed by nucleoside-diphosphate kinase: ndk.
- dCTP => dUTP. dCTP + H2O <=> dUTP + Ammonia (R02325, EC 3.5.4.13). Catalysed by dCTP deaminase: dcd (ERS451415_05429).
- CTP => dCTP. CTP + Formate <=> dCTP + CO2 + H2O (R11636, EC 1.1.98.6). Catalysed by ribonucleoside-triphosphate reductase (formate): nrdD.
- 5-Methylcytosine => Thymine. 5-Methylcytosine + H2O <=> Thymine + Ammonia (R01411, EC 3.5.4.1). Catalysed by cytosine/creatinine deaminase: codA.
- 2',3'-Cyclic UMP => 3'-UMP. 2',3'-Cyclic UMP + H2O <=> 3'-UMP (R03538, EC 3.1.4.16). Catalysed by 2',3'-cyclic-nucleotide 2'-phosphodiesterase / 3'-nucleotidase: cpdB (ERS451415_03701).
- 3'-UMP => Uridine. 3'-UMP + H2O <=> Uridine + Orthophosphate (R01877, EC 3.1.3.6). Catalysed by 2',3'-cyclic-nucleotide 2'-phosphodiesterase / 3'-nucleotidase: cpdB; 5'/3'-nucleotidase: surE.
- 2',3'-Cyclic CMP => 3'-CMP. 2',3'-Cyclic CMP + H2O <=> 3'-CMP (R03929, EC 3.1.4.16). Catalysed by 2',3'-cyclic-nucleotide 2'-phosphodiesterase / 3'-nucleotidase: cpdB.
- 3'-CMP => Cytidine. 3'-CMP + H2O <=> Cytidine + Orthophosphate (R02370, EC 3.1.3.6). Catalysed by 2',3'-cyclic-nucleotide 2'-phosphodiesterase / 3'-nucleotidase: cpdB; 5'/3'-nucleotidase: surE.

## Compounds on the reference map, across all species
UDP; DNA; RNA; CMP; CTP; L-Glutamine; UTP; Urea; beta-Alanine; UMP; Uracil; CDP; 5-Phospho-alpha-D-ribose 1-diphosphate; Carbamoyl phosphate; Thymine; Thymidine; 3-Oxopropanoate; dCMP; Orotate; Uridine; (S)-Dihydroorotate; dTDP; dTMP; dUMP; Cytosine; Malonate; 5,6-Dihydrouracil; N-Carbamoyl-L-aspartate; dCTP; dTTP; dUTP; Cytidine; Deoxyuridine; 2-Deoxy-D-ribose 1-phosphate; dCDP; Barbiturate; Deoxycytidine; 3',5'-Cyclic CMP; 3-Hydroxypropanoate; Orotidine 5'-phosphate; Pseudouridine 5'-phosphate; (R)-3-Amino-2-methylpropanoate; dUDP; 3'-UMP; Carbamate; Pseudouridine; Methylmalonate; 2',3'-Cyclic CMP; 2',3'-Cyclic UMP; 5-Methylcytosine; 3-Ureidopropionate; 5-Hydroxymethyldeoxycytidylate; 5-Methylbarbiturate; 3'-CMP; P1,P4-Bis(5'-uridyl) tetraphosphate; 2'-Deoxy-5-hydroxymethylcytidine-5'-diphosphate; 2'-Deoxy-5-hydroxymethylcytidine-5'-triphosphate; 3-Oxo-3-ureidopropanoate; (Z)-3-Ureidoacrylate peracid; (Z)-3-Peroxyaminoacrylate; Aminoacrylate; Ureidoacrylate; 3-Oxo-3-ureidoisobutyrate; (R)-5,6-Dihydrothymine; (R)-3-Ureidoisobutyrate; 3',5'-Cyclic UMP

## Modules complete in this genome
- Pyrimidine ribonucleotide biosynthesis, UMP => UDP/UTP,CDP/CTP (M00052)
- Deoxyribonucleotide biosynthesis, ADP/GDP/CDP/UDP => dATP/dGTP/dCTP/dUTP (M00053)

## Related pathways
- Pentose phosphate pathway; Arginine biosynthesis; Alanine, aspartate and glutamate metabolism; Valine, leucine and isoleucine degradation; beta-Alanine metabolism
